MetaCyc:photorespiration I in an organism or community that the file does not name
Subsystem of Model Exported from COBRA Toolbox (emilpaulitz/PCM), a genome-scale metabolic model of an organism or community that the file does not name. It holds 18 reactions and 10 genes.

reaction | equation | compartment | EC | gene rule | PMID
D-glycerate:NAD+ 2-oxidoreductase | NADH + Hydroxypyruvate + 0.447453 prot_standard → Glycerate + NAD+ | chloroplast | 1.1.1.26, 1.1.1.29, 1.1.1.81 | - | -
GCEA kinase | Adenosine 5-triphosphate + Glycerate + 0.335361 prot_G00304 → Adenosine 5-diphosphate + H+, proton + 3-Phosphoglycerate | chloroplast | 2.7.1.31 | ATZin9_1G71960 | -
RuBisCO | O2, oxygen + Ribulose 1,5-bisphosphate + 3 rubisco carboxylation/oxygenation constraint + 1.14905 prot_G00248 + 3.0458 prot_G01635 → 2 H+, proton + 3-Phosphoglycerate + 2-Phosphoglycolate | chloroplast | 4.1.1.39 | ATZin9_CG10280 and ATZin9_1G59370 | -
2-phosphoglycolate phosphohydrolase | H2O, water + 2-Phosphoglycolate + 0.0315868 prot_G01316 → Orthophosphate + Glycolate | chloroplast | 3.1.3.18 | ATZin9_5G36290 | -
RuBisCO | O2, oxygen + Ribulose 1,5-bisphosphate + 3 rubisco carboxylation/oxygenation constraint + 1.15339 prot_G01549 + 3.0458 prot_G01655 → 2 H+, proton + 3-Phosphoglycerate + 2-Phosphoglycolate | chloroplast | 4.1.1.39 | ATZin9_CG10620 and ATZin9_5G37640 | -
RuBisCO | O2, oxygen + Ribulose 1,5-bisphosphate + 3 rubisco carboxylation/oxygenation constraint + 1.15257 prot_G01525 + 3.0458 prot_G01655 → 2 H+, proton + 3-Phosphoglycerate + 2-Phosphoglycolate | chloroplast | 4.1.1.39 | ATZin9_CG10620 and ATZin9_5G37650 | -
RuBisCO | O2, oxygen + Ribulose 1,5-bisphosphate + 3 rubisco carboxylation/oxygenation constraint + 1.15339 prot_G01549 + 3.0458 prot_G01606 → 2 H+, proton + 3-Phosphoglycerate + 2-Phosphoglycolate | chloroplast | 4.1.1.39 | ATZin9_CG10680 and ATZin9_5G37640 | -
RuBisCO | O2, oxygen + Ribulose 1,5-bisphosphate + 3 rubisco carboxylation/oxygenation constraint + 1.15257 prot_G01525 + 3.0458 prot_G01606 → 2 H+, proton + 3-Phosphoglycerate + 2-Phosphoglycolate | chloroplast | 4.1.1.39 | ATZin9_CG10680 and ATZin9_5G37650 | -
RuBisCO | O2, oxygen + Ribulose 1,5-bisphosphate + 3 rubisco carboxylation/oxygenation constraint + 1.15339 prot_G01549 + 3.0458 prot_G01596 → 2 H+, proton + 3-Phosphoglycerate + 2-Phosphoglycolate | chloroplast | 4.1.1.39 | ATZin9_CG10750 and ATZin9_5G37640 | -
RuBisCO | O2, oxygen + Ribulose 1,5-bisphosphate + 3 rubisco carboxylation/oxygenation constraint + 1.15257 prot_G01525 + 3.0458 prot_G01596 → 2 H+, proton + 3-Phosphoglycerate + 2-Phosphoglycolate | chloroplast | 4.1.1.39 | ATZin9_CG10750 and ATZin9_5G37650 | -
RuBisCO | O2, oxygen + Ribulose 1,5-bisphosphate + 3 rubisco carboxylation/oxygenation constraint + 1.14905 prot_G00248 + 3.0458 prot_G01613 → 2 H+, proton + 3-Phosphoglycerate + 2-Phosphoglycolate | chloroplast | 4.1.1.39 | ATZin9_CG10500 and ATZin9_1G59370 | -
RuBisCO | O2, oxygen + Ribulose 1,5-bisphosphate + 3 rubisco carboxylation/oxygenation constraint + 1.14905 prot_G00248 + 3.0458 prot_G01655 → 2 H+, proton + 3-Phosphoglycerate + 2-Phosphoglycolate | chloroplast | 4.1.1.39 | ATZin9_CG10620 and ATZin9_1G59370 | -
RuBisCO | O2, oxygen + Ribulose 1,5-bisphosphate + 3 rubisco carboxylation/oxygenation constraint + 1.14905 prot_G00248 + 3.0458 prot_G01606 → 2 H+, proton + 3-Phosphoglycerate + 2-Phosphoglycolate | chloroplast | 4.1.1.39 | ATZin9_CG10680 and ATZin9_1G59370 | -
RuBisCO | O2, oxygen + Ribulose 1,5-bisphosphate + 3 rubisco carboxylation/oxygenation constraint + 1.14905 prot_G00248 + 3.0458 prot_G01596 → 2 H+, proton + 3-Phosphoglycerate + 2-Phosphoglycolate | chloroplast | 4.1.1.39 | ATZin9_CG10750 and ATZin9_1G59370 | -
RuBisCO | O2, oxygen + Ribulose 1,5-bisphosphate + 3 rubisco carboxylation/oxygenation constraint + 1.15339 prot_G01549 + 3.0458 prot_G01635 → 2 H+, proton + 3-Phosphoglycerate + 2-Phosphoglycolate | chloroplast | 4.1.1.39 | ATZin9_CG10280 and ATZin9_5G37640 | -
RuBisCO | O2, oxygen + Ribulose 1,5-bisphosphate + 3 rubisco carboxylation/oxygenation constraint + 1.15257 prot_G01525 + 3.0458 prot_G01635 → 2 H+, proton + 3-Phosphoglycerate + 2-Phosphoglycolate | chloroplast | 4.1.1.39 | ATZin9_CG10280 and ATZin9_5G37650 | -
RuBisCO | O2, oxygen + Ribulose 1,5-bisphosphate + 3 rubisco carboxylation/oxygenation constraint + 1.15339 prot_G01549 + 3.0458 prot_G01613 → 2 H+, proton + 3-Phosphoglycerate + 2-Phosphoglycolate | chloroplast | 4.1.1.39 | ATZin9_CG10500 and ATZin9_5G37640 | -
RuBisCO | O2, oxygen + Ribulose 1,5-bisphosphate + 3 rubisco carboxylation/oxygenation constraint + 1.15257 prot_G01525 + 3.0458 prot_G01613 → 2 H+, proton + 3-Phosphoglycerate + 2-Phosphoglycolate | chloroplast | 4.1.1.39 | ATZin9_CG10500 and ATZin9_5G37650 | -